1496.3130.PATRIC.KEGGprot.bhi (csbl/cdifficile_diet_interactions): Cyanoamino acid metabolism
Organism: an organism or community that the file does not name
5 reactions and 5 genes.
The model file names no subsystems; reactions are grouped by the subsystem or pathway that their identifiers have in BiGG, VMH, KEGG or MetaCyc, so a group may be only a fragment of its pathway.
The model names genes by KEGG entries, such as now:GBF35_11770. These are probably homologs, not this organism's own genes.

1. (R)-Prunasin beta-D-glucohydrolase, EC 3.2.1.118
   H2O + (R)-Prunasin ⇌ Mandelonitrile + ALPHA-D-GLUCOSE  (cytosol)
   Genes: now:GBF35_11770 or noa:BKM31_32915

2. amygdalin beta-glucosidase, EC 3.2.1.117
   (R)-Prunasin + ALPHA-D-GLUCOSE ⇌ (R)-Amygdalin + H2O  (cytosol)
   Genes: now:GBF35_11770 or noa:BKM31_32915

3. alpha-Aminopropiononitrile aminohydrolase, EC 3.5.5.1
   alpha-Aminopropiononitrile + 2 H2O + H+ ⇌ NH3 + D-Alanine  (cytosol)
   Genes: lrs:PX52LOC_04805 or cdf:CD630_28420

4. gamma-Amino-gamma-cyanobutanoate aminohydrolase, EC 3.5.5.1
   4-Amino-4-cyanobutanoic acid + 2 H2O ⇌ D-Glutamate + NH3  (cytosol)
   Genes: lrs:PX52LOC_04805 or cdf:CD630_28420

5. (5-Glutamyl)-peptide:amino-acid 5-glutamyltransferase, EC 2.3.2.2
   L-3-Cyanoalanine + L-Glutamate ⇌ gamma-Glutamyl-beta-cyanoalanine + H2O  (cytosol)
   Genes: cdf:CD630_15340